GCF_001421785 (apachecolab/GEM-Generation-Pipeline), a genome-scale metabolic model of an organism or community that the file does not name: subsystems with one or two reactions
The model file names no subsystems; reactions are grouped by the subsystem or pathway that their identifiers have in BiGG, VMH, KEGG or MetaCyc, so a group may be only a fragment of its pathway.

1. 2-dehydropantoate formaldehyde-lyase (3-methyl-2-oxobutanoate-forming), EC 2.1.2.11, 4.1.2.12
   2-Dehydropantoate <=> 3-Methyl-2-oxobutanoate + Formaldehyde  (cytosol)
   Genes: WP_056423641.1
Subsystem: Pantothenate and CoA biosynthesis

1. 3-oxoadipyl-CoA thiolase, EC 2.3.1.16, 2.3.1.174
   Coenzyme A + 3-Oxoadipyl-CoA => Acetyl-CoA + Succinyl-CoA  (cytosol)
   Genes: WP_056423340.1
Subsystem: Benzoate degradation

1. 5 dehydro 4 deoxyglucarate dehydratase   decarboxylating
   5-Dehydro-4-deoxy-D-glucarate + H+ => 2 5 Dioxopentanoate + CO2 + H2O  (cytosol)
   Genes: WP_056425052.1
2. Ketoglutarate semialdehyde dehydrogenase
   2 5 Dioxopentanoate + H2O + Nicotinamide adenine dinucleotide phosphate <=> 2-Oxoglutarate + 2 H+ + Nicotinamide adenine dinucleotide phosphate - reduced  (cytosol)
   Genes: WP_056425183.1
Subsystem: Alternate Carbon, Ascorbate and Aldarate Metabolism

1. Acetolactate synthase, EC 2.2.1.6
   H+ + Pyruvate + Thiamine diphosphate => CO2 + Hydroxy ethyl Thiamin diphosphate  (cytosol)
   Genes: WP_235523964.1
2. D-ribulokinase (reversible)
   ATP + D-Ribulose => ADP + D-Ribulose 5-phosphate + H+  (cytosol)
Subsystem: Energy Production and Conversion

1. Acetolactate synthase (step 2)
   2-(alpha-Hydroxyethyl)thiamine diphosphate + Pyruvate => (S)-2-Acetolactate + Thiamine diphosphate  (cytosol)
   Genes: WP_056425702.1 or WP_056427015.1
Subsystem: Amino acid metabolism: Valine, Leucine and Isoleucine biosynthesis

1. Acetoin dehydrogenase
   R Acetoin + Coenzyme A + Nicotinamide adenine dinucleotide => Acetaldehyde + Acetyl-CoA + H+ + Nicotinamide adenine dinucleotide - reduced  (cytosol)
   Genes: WP_056425301.1 or WP_056427868.1
Subsystem: Alternate Carbon, Butanediol Metabolism

1. Acylphosphatase (2), EC 3.6.1.7
   Acetyl phosphate + H2O => Acetate + H+ + Phosphate  (cytosol)
   Genes: WP_200911496.1
Subsystem: Pyruvate Met

1. Selenate adenylyltransferase, EC 2.7.7.4
   ATP + H+ + Selenate => Adenylylselenate + Diphosphate  (cytosol)
   Genes: WP_056423755.1 or (WP_056423755.1 and WP_056423757.1)
2. Adenylyl-selenate kinase, EC 2.7.1.25
   Adenylylselenate + ATP => 3'-Phosphoadenylylselenate + ADP + H+  (cytosol)
   Genes: WP_056423755.1 and WP_056423757.1
Subsystem: Selenoamino acid metabolism

1. DGTP:pyruvate 2-O-phosphotransferase, cytosol, EC 2.7.1.40
   DGDP + H+ + Phosphoenolpyruvate => DGTP + Pyruvate  (cytosol)
   Genes: WP_056422454.1
2. Deoxyguanosine kinase, EC 2.7.1.113, 2.7.1.145, 2.7.1.74
   ATP + Deoxyguanosine => ADP + DGMP + H+  (cytosol)
   Genes: WP_056422256.1
Subsystem: Purine metabolism

1. 4 amino 5 hydroxymethyl 2 methylpyrimidine synthetase
   5-amino-1-(5-phospho-D-ribosyl)imidazole + H2O => 4-Amino-5-hydroxymethyl-2-methylpyrimidine + Glycolaldehyde + 0.5 O2 + Phosphate  (cytosol)
   Genes: WP_056421802.1 or WP_056426946.1
Subsystem: Coenzymes and prosthetic groups

1. Phosphoribosylaminoimidazole carboxylase  ATP dependent
   5-amino-1-(5-phospho-D-ribosyl)imidazole + ATP + CO2 + H2O => 5-amino-1-(5-phospho-D-ribosyl)imidazole-4-carboxylate + ADP + 2 H+ + Phosphate  (cytosol)
   Genes: WP_056422048.1 or (WP_056422046.1 and WP_056422048.1)
2. Phosphoribosylamine---glycine ligase, EC 6.3.4.13
   ATP + Glycine + 5-Phospho-beta-D-ribosylamine <=> ADP + N1-(5-Phospho-D-ribosyl)glycinamide + H+ + Phosphate  (cytosol)
   Genes: WP_056422028.1
Subsystem: Purine metabolism (De novo)

1. Pyruvate dehydrogenase (dihydrolipoamide dehydrogenase) reversible, EC 1.8.1.4
   Dihydrolipoamide + Nicotinamide adenine dinucleotide => H+ + Lipoamide + Nicotinamide adenine dinucleotide - reduced  (cytosol)
   Genes: WP_056423563.1 or WP_056426108.1
2. Oxoglutarate dehydrogenase (lipoamide), EC 1.2.4.2
   2-Oxoglutarate + H+ + Lipoamide <=> CO2 + S Succinyldihydrolipoamide  (cytosol)
   Genes: WP_082441799.1
Subsystem: TCA cycle

1. Alcohol dehydrogenase  glycerol  NADP, EC 1.1.1.2, 1.1.1.21, 1.1.1.372, 1.1.1.72
   D-Glyceraldehyde + H+ + Nicotinamide adenine dinucleotide phosphate - reduced <=> Glycerol + Nicotinamide adenine dinucleotide phosphate  (cytosol)
   Genes: WP_056426547.1
Subsystem: Glycerolipid metabolism

1. S-adenosylmethione:2-demthylmenaquinone methyltransferase (menaquinone 8)
   2-Demethylmenaquinone 8 + S-Adenosyl-L-methionine + H+ => S-Adenosyl-L-homocysteine + Menaquinol 8  (cytosol)
   Genes: WP_056428742.1
Subsystem: Ubiquinone Biosynthesis

1. Anthranilate synthase 2, EC 4.1.3.27
   Chorismate + Ammonium => Anthranilate + H2O + H+ + Pyruvate  (cytosol)
   Genes: WP_056425577.1 or (WP_056425397.1 and WP_056425577.1)
2. Phenylalanine racemase
   L-Phenylalanine <=> D-phenylalanine + 2 H+  (cytosol)
Subsystem: Phenylalanine, tyrosine and tryptophan biosynthesis

1. B alanine pyruvate aminotransferase, EC 2.6.1.18
   Beta-Alanine + Pyruvate <=> L-Alanine + Malonate semialdehyde  (cytosol)
Subsystem: beta-Alanine metabolism

1. ATP:pantetheine-4'-phosphate adenylyltransferase, EC 2.7.7.3
   ATP + H+ + Pantetheine 4'-phosphate => Dephospho-CoA + Diphosphate  (cytosol)
   Genes: WP_056423213.1
Subsystem: Cofactor and Prosthetic Group Biosynthesis, Pantothenate and CoA Biosynthesis

1. Adenosine 5'-phosphosulfate reductase;, EC 1.8.4.10
   Adenosine 5'-phosphosulfate + Reduced thioredoxin => AMP + 2 H+ + Sulfite + Oxidized thioredoxin  (cytosol)
   Genes: WP_056425277.1 or WP_056425489.1 or WP_235523946.1 or WP_235523949.1
Subsystem: Sulfur metabolism

1. L-arginine transport via ABC system, EC 3.6.3.21
   L-Arginine [extracellular space] + ATP [cytosol] + H2O [cytosol] => ADP [cytosol] + L-Arginine [cytosol] + H+ [cytosol] + Phosphate [cytosol]
   Genes: WP_056421851.1
Subsystem: ATP-driven transport

1. Benzoate CoA ligase, EC 6.2.1.25
   ATP + Benzoate + Coenzyme A + 4 H+ => AMP + Benzoyl-CoA + Diphosphate  (cytosol)
2. Benzoylsuccinyl-CoA thiolase
   Coenzyme A + 4 H+ + O-Succinylbenzoyl-CoA <=> Benzoyl-CoA + Succinyl-CoA  (cytosol)
Subsystem: Aromatic Compound degradation

1. Beta glucosidase  periplasmic
   Cellobiose + H2O => 2 D-Glucose  (periplasm)
   Genes: WP_082441945.1
Subsystem: Cell Envelope Biosynthesis, Cellulose Metabolism

1. Catalase, EC 1.11.1.21, 1.11.1.6
   2 Hydrogen peroxide => 2 H2O + O2  (cytosol)
   Genes: WP_056421649.1 or WP_056421847.1 or WP_056422400.1
2. Superoxide dismutase, EC 1.15.1.1
   2 H+ + 2 Superoxide anion => Hydrogen peroxide + O2  (cytosol)
   Genes: WP_056424072.1 or WP_235524143.1
Subsystem: ROS Detoxification

1. Choline dehydrogenase, EC 1.1.1.1
   Choline + Nicotinamide adenine dinucleotide => Betaine aldehyde + H+ + Nicotinamide adenine dinucleotide - reduced  (cytosol)
   Genes: WP_056426364.1
Subsystem: Other Amino Acid Metabolism

1. MNXR26399
   Carbon monoxide + 2 Oxidized ferredoxin + H2O <=> CO2 + 2 Reduced ferredoxin + 2 H+  (cytosol)
   Genes: WP_235523958.1
Subsystem: Carbon metabolism

1. Cytochrome c reductase  pqq dependent
   2 Ferricytochrome c C42H52FeN8O6S2 [cytosol] + Reduced pyrroloquinoline-quinone [periplasm] => 2 Ferrocytochrome c C42H53FeN8O6S2 [cytosol] + Pyrroloquinoline-quinone [periplasm]
2. PhenylethylalcoholPQQ oxidoreductase
   Phenylethyl alcohol + Pyrroloquinoline-quinone + H+ => Phenylacetaldehyde + Reduced pyrroloquinoline-quinone  (periplasm)
   Genes: WP_056423645.1
Subsystem: Aromatic Compounds Degradation, Phenylacetyl CoA Catabolom

1. 2-dehydro-3-deoxy-phosphogluconate aldolase, EC 4.1.3.16, 4.1.3.42
   4 Hydroxy 2 oxoglutarate <=> Glyoxylate + Pyruvate  (cytosol)
2. (3R)-3-Hydroxybutanoyl-CoA hydro-lyase, EC 4.2.1.55
   (R)-3-Hydroxybutyryl-CoA <=> Crotonoyl-CoA + H2O  (cytosol)
   Genes: WP_056422082.1 or WP_056425702.1 or WP_056427015.1
Subsystem: Glyoxylate and dicarboxylate metabolism

1. DH23t
   2,3-Dihydroxybenzoate [cytosol] + H+ [cytosol] => 2,3-dihydroxybenzoate [extracellular space]
Subsystem: Transport of unknown mechanism

1. Dihydrodipicolinate reductase (NADH) reversible, EC 1.3.1.26
   2,3-Dihydrodipicolinate + H+ + Nicotinamide adenine dinucleotide - reduced => Nicotinamide adenine dinucleotide + 2,3,4,5-Tetrahydrodipicolinate  (cytosol)
   Genes: WP_056421938.1
Subsystem: Lysine biosynthesis

1. Dihydroneopterin aldolase
   Dihydroneopterin => 2 Amino 4 hydroxy 6 hydroxymethyl 7 8 dihydropteridine + Glycolaldehyde  (cytosol)
2. Dihydropteroate synthase
   2 Amino 4 hydroxy 6 hydroxymethyl 7 8 dihydropteridine + 4-Aminobenzoate => Dihydropteroate + H2O  (cytosol)
   Genes: WP_056421868.1
Subsystem: Folate biosynthesis

1. Deamino-NAD+ nucleotidohydrolase, EC 3.6.1.22, 3.6.1.9
   Deamino-NAD+ + H2O => AMP + 2 H+ + Nicotinate D-ribonucleotide  (cytosol)
   Genes: WP_056426239.1
2. Nicotinate-mononucleotide adenylyltransferase, EC 6.3.5.1
   ATP + Deamino-NAD+ + L-Glutamine + H2O => AMP + L-Glutamate + H+ + Nicotinamide adenine dinucleotide + Diphosphate  (cytosol)
   Genes: WP_056425086.1
Subsystem: NAD Metabolism

1. Formate dehydrogenase, EC 1.2.1.2
   Formate + Nicotinamide adenine dinucleotide => CO2 + Nicotinamide adenine dinucleotide - reduced  (cytosol)
   Genes: WP_056424133.1 or WP_056424150.1 or WP_235524053.1
Subsystem: Methane metabolism

1. Farnesyltranstransferase, EC 2.5.1.29
   Farnesyl diphosphate + Isopentenyl diphosphate => Geranylgeranyl diphosphate + Diphosphate  (cytosol)
   Genes: WP_056423216.1
Subsystem: Cholesterol metabolism

1. Gluconate 2 dehydrogenase  periplasm
   D-Gluconate [periplasm] + Ubiquinone-8 [cytosol] <=> 2-Dehydro-D-gluconate [periplasm] + Ubiquinol-8 [cytosol]
   Genes: WP_200911541.1
Subsystem: Glycolysis

1. Aldose 1-epimerase (galactose), EC 5.1.3.3
   Beta D-Galactose => D-Galactose  (cytosol)
   Genes: WP_056423387.1 or WP_056428637.1
2. Raffinose galactohydrolase, EC 3.2.1.22
   H2O + Raffinose => D-Galactose + Sucrose  (cytosol)
   Genes: WP_082441953.1
Subsystem: Galactose metabolism

1. Glycine cleavage complex, EC 2.1.2.10
   S Aminomethyldihydrolipoylprotein CH6NS2X + 5,6,7,8-Tetrahydrofolate => Dihydrolipolprotein H2S2X + 5,10-Methylenetetrahydrofolate + Ammonium  (cytosol)
   Genes: WP_056422191.1
Subsystem: One carbon pool by folate

1. Geranylgeranyltranstransferase, EC 2.5.1.81
   Geranylgeranyl diphosphate + Isopentenyl diphosphate => All trans Pentaprenyl diphosphate + Diphosphate  (cytosol)
2. Trans pentaprenyltranstransferase, EC 2.5.1.-
   Isopentenyl diphosphate + All trans Pentaprenyl diphosphate => All trans Hexaprenyl diphosphate + Diphosphate  (cytosol)
Subsystem: Terpenoid backbone biosynthesis

1. D-glucarate transport via proton symport, reversible
   D-Glucarate [extracellular space] + H+ [extracellular space] => D-Glucarate [cytosol] + H+ [cytosol]
   Genes: WP_056425043.1
Subsystem: Putative Transporters

1. Glucan hydrolysis by beta-1,4- and beta-1,3 glucosidase
   Beta-1,3/1,4-glucan (Barley, n=4, Glc beta1->3,4 Glc) + 3 H2O => 4 D-Glucose  (cytosol)
   Genes: WP_056427644.1 or WP_056427874.1
2. Glucan hydrolysis by beta-1,4- and beta-1,3 glucosidase
   Beta-1,3/1,4-glucan (Barley, n=6, Glc beta1->3,4 Glc) + 5 H2O => 6 D-Glucose  (cytosol)
   Genes: WP_056427644.1 or WP_056427874.1
Subsystem: Glucan Metabolism

1. Gylcine dehydrogenase (deamidating)
   Glyoxylate + H+ + Nicotinamide adenine dinucleotide - reduced + Ammonium => Glycine + H2O + Nicotinamide adenine dinucleotide  (cytosol)
   Genes: WP_056425564.1
Subsystem: Photorespiration/Glyoxylate Degredation

1. Glycerol kinase (reversible)
   ATP + Glycerol => ADP + Glycerol 3-phosphate + H+  (cytosol)
   Genes: WP_056424333.1
Subsystem: Lipid Metabolism

1. Glutathione peridoxase, EC 1.11.1.9
   2 Reduced glutathione + Hydrogen peroxide => Oxidized glutathione + 2 H2O  (cytosol)
   Genes: WP_056424946.1
Subsystem: Glutathione metabolism

1. GTP cyclohydrolase II
   GTP + 3 H2O => 2 5 Diamino 6 hydroxy 4 5 phosphoribosylamino pyrimidine + Formate + 2 H+ + Diphosphate  (cytosol)
   Genes: WP_056421672.1
Subsystem: Riboflavin metabolism

1. 3-hydroxyadipyl-CoA dehydrogenase
   (3S)-3-Hydroxyadipyl-CoA => Hydrogen + 3-Oxoadipyl-CoA  (cytosol)
   Genes: WP_056426915.1
Subsystem: Phenylacetyl-CoA pathway

1. Trans-hexaprenyltranstransferase, EC 2.5.1.-
   All trans Hexaprenyl diphosphate + Isopentenyl diphosphate => All-trans-Heptaprenyl diphosphate + Diphosphate  (cytosol)
Subsystem: Teichoic acid biosynthesis

1. 4-hydroxy-2-oxopentanoate aldolase(p-xylene), EC 4.1.2.n4, 4.1.3.39, 4.1.3.43
   4-Hydroxy-2-oxohexanoic acid => Propanal + Pyruvate  (cytosol)
Subsystem: Aromatic Compounds Degradation, Toluene Pathway

1. B-ketoacyl synthetase (palmitate, n-C16:0), EC 2.3.1.41, 2.3.1.85
   Acetyl-CoA + 20 H+ + 7 Malonyl CoA + 14 Nicotinamide adenine dinucleotide phosphate - reduced => 7 CO2 + 8 Coenzyme A + 6 H2O + Hexadecanoate (n-C16:0) + 14 Nicotinamide adenine dinucleotide phosphate  (cytosol)
   Genes: WP_056422366.1 or (WP_056421604.1 and WP_056422366.1)
Subsystem: Fatty acid elongation

1. R00457
   2-Oxoglutarate + L-Lysine <=> L 2 Aminoadipate 6 semialdehyde + L-Glutamate  (cytosol)
Subsystem: L-alpha-aminoadipic acid (L-AAA) biosynthesis

1. Laminaribiase
   H2O + Laminaribiose => 2 D-Glucose  (cytosol)
   Genes: WP_056427644.1
Subsystem: Laminarine Metabolism

1. Manose epimerase
   D-Mannose <=> D-Glucose  (cytosol)
Subsystem: Alternate Carbon

1. 1D-myo-inositol-3-phosphate lyase (isomerizing), EC 5.5.1.4
   D-Glucose 6-phosphate <=> 1D-myo-Inositol 3-phosphate  (cytosol)
2. 1D-myo-Inositol 3-phosphate phosphohydrolase, EC 3.1.3.25
   H2O + 1D-myo-Inositol 3-phosphate => Myo-Inositol + Phosphate  (cytosol)
   Genes: WP_056423760.1
Subsystem: Inositol phosphate metabolism

1. Ammomnium proton dissociation
   H+ + Ammonia <=> Ammonium  (cytosol)
   Genes: none (spontaneous)
Subsystem: Other

1. Nitrate transport, extracellular
   Nitrate [extracellular space] <=> Nitrate [cytosol]
   Genes: WP_082441937.1
Subsystem: NO3 transport

1. Nucleoside-triphosphatase (ATP), EC 3.6.1.15, 3.6.1.3, 3.6.1.5, 3.6.1.8, 3.6.3.1, 3.6.3.10, 3.6.3.11, 3.6.3.12, 3.6.3.14, 3.6.3.15, 3.6.3.16, 3.6.3.17, 3.6.3.18, 3.6.3.19, 3.6.3.2, 3.6.3.20, 3.6.3.21, 3.6.3.22, 3.6.3.23, 3.6.3.24, 3.6.3.25, 3.6.3.26, 3.6.3.27, 3.6.3.28, 3.6.3.29, 3.6.3.3, 3.6.3.30, 3.6.3.31, 3.6.3.32, 3.6.3.33, 3.6.3.34, 3.6.3.35, 3.6.3.36, 3.6.3.37, 3.6.3.38, 3.6.3.39, 3.6.3.4, 3.6.3.40, 3.6.3.41, 3.6.3.42, 3.6.3.43, 3.6.3.44, 3.6.3.46, 3.6.3.47, 3.6.3.48, 3.6.3.49, 3.6.3.5, 3.6.3.50, 3.6.3.51, 3.6.3.52, 3.6.3.53, 3.6.3.54, 3.6.3.6, 3.6.3.7, 3.6.3.8, 3.6.3.9, 3.6.4.1, 3.6.4.10, 3.6.4.11, 3.6.4.12, 3.6.4.13, 3.6.4.2, 3.6.4.3, 3.6.4.4, 3.6.4.5, 3.6.4.6, 3.6.4.7, 3.6.4.8, 3.6.4.9
   ATP + H2O => ADP + H+ + Phosphate  (cytosol)
   Genes: WP_056426220.1
2. ATP maintenance requirement, EC 3.6.1.15, 3.6.1.3, 3.6.1.5
   ATP + H2O => ADP + H+ + Phosphate  (cytosol)
Subsystem: Biomass and maintenance functions

1. Nitrate reductase
   2 H+ [cytosol] + Menaquinol 7 [cytosol] + Nitrate [cytosol] => H2O [cytosol] + 2 H+ [extracellular space] + Menaquinone 7 [cytosol] + Nitrite [cytosol]
Subsystem: Membrane bioenergetics

1. ODH2E
   2 Oxoadipate + Coenzyme A + Nicotinamide adenine dinucleotide => CO2 + Glutaryl-CoA mitochondria + Nicotinamide adenine dinucleotide - reduced  (cytosol)
   Genes: WP_082441799.1
Subsystem: Tryptophan metabolism

1. OIVD2E
   (S)-3-Methyl-2-oxopentanoate + Coenzyme A + 4 H+ + Nicotinamide adenine dinucleotide => CO2 + 2-methylbutanoyl-CoA + Nicotinamide adenine dinucleotide - reduced  (cytosol)
Subsystem: Stickland Reaction

1. R05611
   All-trans-Heptaprenyl diphosphate + Isopentenyl diphosphate => All-trans-Octaprenyl diphosphate + Diphosphate  (cytosol)
Subsystem: Ubiquinone and other terpenoid-quinone biosynthesis

1. ORNR
   Ornithine => D-Ornithine  (cytosol)
Subsystem: D-Arginine and D-ornithine metabolism

1. PC2DHG
   Dihydrosirohydrochlorin + Nicotinamide adenine dinucleotide phosphate => H+ + Nicotinamide adenine dinucleotide phosphate - reduced + Sirohydrochlorin  (cytosol)
   Genes: WP_056425266.1
Subsystem: Porphyrin and chlorophyll metabolism

1. L Phenylalanine tetrahydrobiopterinoxygen oxidoreductase  Tetrahydromonapterin
   O2 + L-Phenylalanine + Tetrahydromonapterin => Dihydromonapterin + H2O + L-Tyrosine  (cytosol)
   Genes: WP_056423129.1
Subsystem: Aromatic Compounds Degradation, Homogentisate pathway

1. Phosphoribosylformylglycinamidine synthase, EC 6.3.5.3
   ATP + N2-Formyl-N1-(5-phospho-D-ribosyl)glycinamide + L-Glutamine + H2O => ADP + 2-(Formamido)-N1-(5-phospho-D-ribosyl)acetamidine + L-Glutamate + 2 H+ + Phosphate  (cytosol)
   Genes: (WP_056425286.1 and WP_056426756.1) or (WP_056425283.1 and WP_056425286.1 and WP_056426756.1)
2. Uricase, EC 1.7.3.3
   2 H2O + O2 + Urate => Allantoin + CO2 + Hydrogen peroxide  (cytosol)
Subsystem: Nucleotides and nucleic acids

1. Prolyl 4-hydroxylase, EC 1.14.11.2
   2-Oxoglutarate + O2 + L-Proline => Trans 4 Hydroxy L proline + CO2 + Succinate  (cytosol)
   Genes: WP_056425178.1
Subsystem: Amino acid metabolism: Proline and Arginine metabolism

1. Pseudouridylate synthase
   Alpha-D-Ribose 5-phosphate + Uracil => H2O + Pseudouridine 5 phosphate  (cytosol)
   Genes: WP_056424029.1
Subsystem: Translation

1. Pyridoxal oxidase, EC 1.4.3.5
   2 Hydrogen peroxide + Pyridoxamine => 2 H2O + Ammonium + 0.5 O2 + Pyridoxal  (cytosol)
   Genes: WP_056426614.1
Subsystem: Pyridoxine Metabolism

1. Sucrose phosphate synthase, EC 2.4.1.14
   D-Fructose 6-phosphate + UDPglucose => H+ + Sucrose 6-phosphate + UDP  (cytosol)
   Genes: WP_235523977.1
Subsystem: Glycogen and sucrose metabolism

1. Succinyl-coA reductase (NADPH), EC 1.2.1.76
   H+ + Nicotinamide adenine dinucleotide phosphate - reduced + Succinyl-CoA <=> Coenzyme A + Nicotinamide adenine dinucleotide phosphate + Succinic semialdehyde  (cytosol)
Subsystem: Oxidoreduction of electron transfer metabolites

1. UDP-N-acetylglucosamine 4-epimerase, EC 5.1.3.2, 5.1.3.7
   UDP-N-acetyl-D-glucosamine <=> UDP-N-acetyl-D-galactosamine  (cytosol)
Subsystem: Aminosugar metabolism

1. UDP-N-acetylglucosamine diphosphorylase
   N-Acetyl-D-glucosamine 1-phosphate + UTP + H+ => Diphosphate + UDP-N-acetyl-D-glucosamine  (cytosol)
   Genes: WP_056423718.1
2. UDP-N-acetylglucosamine 1-carboxyvinyltransferase
   Phosphoenolpyruvate + UDP-N-acetyl-D-glucosamine => Phosphate + UDP-N-acetyl-3-O-(1-carboxyvinyl)-D-glucosamine  (cytosol)
   Genes: WP_056422574.1
Subsystem: Cell Wall/Membrane/Envelope Metabolism

1. Exo-xylosidase
   2 H2O + Xylotriose <=> 3 D-Xylose  (cytosol)
   Genes: WP_056427644.1
2. Exo-xylosidase
   H2O + Xylobiose <=> 2 D-Xylose  (cytosol)
   Genes: WP_056427644.1
Subsystem: Xylan Metabolism